Biotin metabolism in Bacteroides vulgatus ERR2221254
Subsystem of AGORA2 Bacteroides vulgatus ERR2221254, a genome-scale metabolic model of Bacteroides vulgatus ERR2221254, version 2.01. It holds 5 reactions and 6 genes.

reaction | equation | compartment | EC | gene rule | PMID
AOXSr: 8-amino-7-oxononanoate synthase | L-alanine + H+ + Pimeloyl-CoA ⇌ 8-Amino-7-oxononanoate + CO2 + CoA | cytosol | 2.3.1.47 | ERR2221254.contigs.RAST.CDS.1339 | -
AMAOTr: adenosylmethionine-8-amino-7-oxononanoate transaminase | 8-Amino-7-oxononanoate + S-Adenosyl-L-methionine ⇌ S-Adenosyl-4-methylthio-2-oxobutanoate + 7,8-Diaminononanoate | cytosol | 2.6.1.62 | ERR2221254.contigs.RAST.CDS.1338 | -
DBTS: dethiobiotin synthase | ATP + CO2 + 7,8-Diaminononanoate → ADP + Dethiobiotin + 3 H+ + phosphate | cytosol | 6.3.3.3 | ERR2221254.contigs.RAST.CDS.1342 | -
BTS4: Biotin synthase | S-Adenosyl-L-methionine + Dethiobiotin + Sulfur → Biotin + 5-Deoxyadenosine + H+ + L-methionine | cytosol | 2.8.1.6 | ERR2221254.contigs.RAST.CDS.1337 | -
BTNCLi: biotin-carboxyl-carrier-protein:carbon-dioxide ligase (ADP-forming) | Holocarboxylase (biotin covalent bound to Lys residue of apoC) + ATP + Bicarbonate → ADP + Carboxybiotin-carboxyl-carrier protein + H+ + phosphate | cytosol | - | ERR2221254.contigs.RAST.CDS.1038 and unknown gene and ERR2221254.contigs.RAST.CDS.1039 and unknown gene | -

Genes: ERR2221254.contigs.RAST.CDS.1338, ERR2221254.contigs.RAST.CDS.1339, ERR2221254.contigs.RAST.CDS.1038, ERR2221254.contigs.RAST.CDS.1039, ERR2221254.contigs.RAST.CDS.1337, ERR2221254.contigs.RAST.CDS.1342